Aromatic Compound degradation in Comamonas testosteroni
Subsystem of Comamonas testosteroni S28 (Dengtongchu/Genome-metabolic-model), a genome-scale metabolic model of Comamonas testosteroni. It holds 13 reactions and 6 genes.
The model file names no subsystems; reactions are grouped by the subsystem or pathway that their identifiers have in BiGG, VMH, KEGG or MetaCyc, so a group may be only a fragment of its pathway.

reaction | equation | compartment | EC | gene rule | PMID
BCOALIG: Benzoate CoA ligase | ATP + Benzoate + CoA + 4 H+ -> AMP + Benzoyl-CoA + Diphosphate | cytosol | 6.2.1.25 | NODE_3_length_556837_cov_78_686159_164 | -
BSCT: Benzoylsuccinyl-CoA thiolase | CoA + 4 H+ + O-Succinylbenzoyl-CoA <-> Benzoyl-CoA + Succinyl-CoA | cytosol | - | - | -
SUCBZT1: Succinyl:benzoate CoA transferase | Benzoate + 4 H+ + Succinyl-CoA <-> Benzoyl-CoA + Succinate | cytosol | - | NODE_3_length_556837_cov_78_686159_35 | -
BZSCT: Benzylsuccinate CoA-transferase | Benzylsuccinate + Succinyl-CoA <-> Benzylsuccinyl-CoA + Succinate | cytosol | 2.8.3.15 | NODE_13_length_160692_cov_54_652718_82 | -
BZSCD: Benzylsuccinyl-CoA dehydrogenase | Benzylsuccinyl-CoA + FAD <-> FADH2 + E-Phenylitaconyl-CoA | cytosol | - | - | -
PICH: Phenylitaconyl-CoA hydratase | H2O + E-Phenylitaconyl-CoA <-> (Hydroxymethylphenyl)succinyl-CoA | cytosol | 4.2.1.- | - | -
HMPSCD: 2-[hydroxy(phenyl)methyl]-succinyl-CoA dehydrogenase | (Hydroxymethylphenyl)succinyl-CoA + NAD+ <-> H+ + NADH + O-Succinylbenzoyl-CoA | cytosol | - | NODE_7_length_346203_cov_62_913408_241 | -
SUCBZT2: Succinyl:4-hydroxybenzoate CoA transferase | 4-Hydroxybenzoate + Succinyl-CoA <-> 4 hydroxybenoyl CoA + Succinate | cytosol | - | NODE_3_length_556837_cov_78_686159_35 | -
BZALDH: Benzyl alcohol dehydrogenase | Benzyl alcohol + NAD+ <-> Benzaldehyde + H+ + NADH | cytosol | 1.1.1.1, 1.1.1.21, 1.1.1.90 | - | -
BZSS: Benzylsuccinate synthase | Fumarate + Toluene <-> Benzylsuccinate | cytosol | 4.1.99.11 | - | -
PCMEH3pp: P-cresol methylhydroxylase / 4-hydroxybenzyl alcohol dehydrogenase(membrane bound, enzyme) | 4-Hydroxy-benzyl alcohol [periplasm] + Menaquinone 8 [cytosol] -> 4-Hydroxybenzaldehyde [periplasm] + Menaquinol 8 [cytosol] | several | - | NODE_6_length_353287_cov_68_520037_242 | -
VNDH_2: 4-hydroxybenzaldehyde dehydrogenase | 4-Hydroxybenzaldehyde + H2O + NAD+ <-> 4-Hydroxybenzoate + 2 H+ + NADH | cytosol | 1.2.1.28, 1.2.1.64 | NODE_6_length_353287_cov_68_520037_235 | -
BCOALIG2: 4-hydroxybenzoate--coenzyme A ligase | 4-Hydroxybenzoate + ATP + CoA -> 4 hydroxybenoyl CoA + AMP + Diphosphate | cytosol | 6.2.1.27 | NODE_3_length_556837_cov_78_686159_164 | -